One subsystem of agita_genomic (mishakula-group/Dechloromonas_agitata_GSM), a genome-scale metabolic model of an organism or community that the file does not name: 3 reactions and 4 genes.
The model file names no subsystems; reactions are grouped by the subsystem or pathway that their identifiers have in BiGG, VMH, KEGG or MetaCyc, so a group may be only a fragment of its pathway.

1. (R)-S-Lactoylglutathione hydrolase, EC 3.1.2.6, 3.1.2.8
   H2O0 [agitata_c] + (R)-S-Lactoylglutathione0 [agitata_c] + 0.01 agitata_GLYOX_agitata_c upper bound [fraction_reaction] → GSH0 [agitata_c] + H+0 [agitata_c] + D-Lactate0 [agitata_c]
   Genes: agitata_NZ_KI912532_1_1889947_1890579 or agitata_NZ_KI912532_1_2305066_2305818
   KEGG R01736; MetaNetX MNXR100353

2. (R)-Lactaldehyde:NAD+ oxidoreductase, EC 1.1.1.21, 1.1.1.139
   D-Lactaldehyde0 [agitata_c] + NAD0 [agitata_c] + 0.01 agitata_LALDD2_agitata_c upper bound [fraction_reaction] ⇌ H+0 [agitata_c] + 2-Oxopropanal0 [agitata_c] + NADH0 [agitata_c] + 0.01 agitata_LALDD2_agitata_c lower bound [fraction_reaction]
   Genes: agitata_NZ_KI912532_1_2258826_2259962
   KEGG R02527; MetaNetX MNXR101008

3. aminoacetone:oxygen oxidoreductase(deaminating), EC 1.4.3.4, 1.4.3.9
   Aminoacetone0 [agitata_c] + H2O0 [agitata_c] + O20 [agitata_c] + 0.01 agitata_AACTOOR_agitata_c upper bound [fraction_reaction] → H2O20 [agitata_c] + 2-Oxopropanal0 [agitata_c] + NH30 [agitata_c]
   Genes: agitata_NZ_KI912532_1_389072_387834
   KEGG R02529; MetaNetX MNXR95149

Genes: agitata_NZ_KI912532_1_1889947_1890579, agitata_NZ_KI912532_1_2305066_2305818, agitata_NZ_KI912532_1_2258826_2259962, agitata_NZ_KI912532_1_389072_387834

Subsystem: Methylglyoxal Metabolism